workspaceFinalTests12thSep (franciscozorrilla/Chalmers-iGEM2018): Keratan sulfate degradation
Organism: an organism or community that the file does not name
74 reactions.

- H2O + keratan sulfate I → 6-deoxy-L-galactose + keratan sulfate I, degradation product 1 in the system. HMR_7373 (EC 3.2.1.51), no gene assigned.
- H2O + keratan sulfate I, degradation product 1 → [protein]-L-asparagine + keratan sulfate I, degradation product 2 in the system. HMR_7376 (EC 3.5.1.26), no gene assigned.
- H2O + keratan sulfate I, degradation product 2 → keratan sulfate I, degradation product 3 + N-acetylglucosamine in the system. HMR_7377 (EC 3.2.1.96), no gene assigned.
- H2O + keratan sulfate I, degradation product 3 → keratan sulfate I, degradation product 4 + N-acetylneuraminate in the system. HMR_7378 (EC 3.1.6.4, 3.2.1.18, 3.2.1.23, 3.4.16.5), no gene assigned.
- H2O + keratan sulfate I, degradation product 4 → keratan sulfate I, degradation product 5 + sulfate in the system. HMR_7379 (EC 3.1.6.4, 3.2.1.18, 3.2.1.23, 3.4.16.5), no gene assigned.
- 2 H2O + keratan sulfate I, degradation product 5 → 2 galactose + keratan sulfate I, degradation product 6 in the system. HMR_7380 (EC 3.1.6.4, 3.2.1.18, 3.2.1.23, 3.4.16.5), no gene assigned.
- H2O + keratan sulfate I, degradation product 6 → keratan sulfate I, degradation product 7 + sulfate in the system. HMR_7381 (EC 3.1.6.14), no gene assigned.
- 2 H2O + keratan sulfate I, degradation product 7 → keratan sulfate I, degradation product 8 + 2 N-acetylglucosamine in the system. HMR_7383 (EC 3.2.1.52), no gene assigned.
- H2O + keratan sulfate I, degradation product 8 → galactose + keratan sulfate I, degradation product 9 in the system. HMR_7384 (EC 3.1.6.4, 3.2.1.18, 3.2.1.23, 3.4.16.5), no gene assigned.
- H2O + keratan sulfate I, degradation product 9 → keratan sulfate I, degradation product 10 + sulfate in the system. HMR_7385 (EC 3.1.6.14), no gene assigned.
- H2O + keratan sulfate I, degradation product 10 → keratan sulfate I, degradation product 11 + N-acetylglucosamine in the system. HMR_7386 (EC 3.2.1.52), no gene assigned.
- H2O + keratan sulfate I, degradation product 11 → galactose + keratan sulfate I, degradation product 12 in the system. HMR_7388 (EC 3.1.6.4, 3.2.1.18, 3.2.1.23, 3.4.16.5), no gene assigned.
- H2O + keratan sulfate I, degradation product 12 → keratan sulfate I, degradation product 13 + sulfate in the system. HMR_7389 (EC 3.1.6.14), no gene assigned.
- H2O + keratan sulfate I, degradation product 13 → keratan sulfate I, degradation product 14 + N-acetylglucosamine in the system. HMR_7390 (EC 3.2.1.52), no gene assigned.
- H2O + keratan sulfate I, degradation product 14 → galactose + keratan sulfate I, degradation product 15 in the system. HMR_7392 (EC 3.1.6.4, 3.2.1.18, 3.2.1.23, 3.4.16.5), no gene assigned.
- H2O + keratan sulfate I, degradation product 15 → keratan sulfate I, degradation product 16 + sulfate in the system. HMR_7393 (EC 3.1.6.14), no gene assigned.
- H2O + keratan sulfate I, degradation product 16 → keratan sulfate I, degradation product 17 + N-acetylglucosamine in the system. HMR_7394 (EC 3.2.1.52), no gene assigned.
- H2O + keratan sulfate I, degradation product 17 → galactose + keratan sulfate I, degradation product 18 in the system. HMR_7396 (EC 3.1.6.4, 3.2.1.18, 3.2.1.23, 3.4.16.5), no gene assigned.
- H2O + keratan sulfate I, degradation product 18 → keratan sulfate I, degradation product 19 + sulfate in the system. HMR_7397 (EC 3.1.6.14), no gene assigned.
- H2O + keratan sulfate I, degradation product 19 → keratan sulfate I, degradation product 20 + N-acetylglucosamine in the system. HMR_7399 (EC 3.2.1.52), no gene assigned.
- H2O + keratan sulfate I, degradation product 20 → galactose + keratan sulfate I, degradation product 21 in the system. HMR_7400 (EC 3.1.6.4, 3.2.1.18, 3.2.1.23, 3.4.16.5), no gene assigned.
- H2O + keratan sulfate I, degradation product 21 → keratan sulfate I, degradation product 22 + sulfate in the system. HMR_7401 (EC 3.1.6.14), no gene assigned.
- H2O + keratan sulfate I, degradation product 22 → keratan sulfate I, degradation product 23 + N-acetylglucosamine in the system. HMR_7402 (EC 3.2.1.52), no gene assigned.
- H2O + keratan sulfate I, degradation product 23 → galactose + keratan sulfate I, degradation product 24 in the system. HMR_7404 (EC 3.1.6.4, 3.2.1.18, 3.2.1.23, 3.4.16.5), no gene assigned.
- H2O + keratan sulfate I, degradation product 24 → keratan sulfate I, degradation product 25 + sulfate in the system. HMR_7405 (EC 3.1.6.14), no gene assigned.
- H2O + keratan sulfate I, degradation product 25 → keratan sulfate I, degradation product 26 + N-acetylglucosamine in the system. HMR_7406 (EC 3.2.1.52), no gene assigned.
- H2O + keratan sulfate I, degradation product 26 → galactose + keratan sulfate I, degradation product 27 in the system. HMR_7408 (EC 3.1.6.4, 3.2.1.18, 3.2.1.23, 3.4.16.5), no gene assigned.
- H2O + keratan sulfate I, degradation product 27 → keratan sulfate I, degradation product 28 + sulfate in the system. HMR_7409 (EC 3.1.6.14), no gene assigned.
- H2O + keratan sulfate I, degradation product 28 → keratan sulfate I, degradation product 29 + N-acetylglucosamine in the system. HMR_7410 (EC 3.2.1.52), no gene assigned.
- H2O + keratan sulfate I, degradation product 29 → galactose + keratan sulfate I, degradation product 30 in the system. HMR_7412 (EC 3.1.6.4, 3.2.1.18, 3.2.1.23, 3.4.16.5), no gene assigned.
- H2O + keratan sulfate I, degradation product 30 → keratan sulfate I, degradation product 31 + sulfate in the system. HMR_7413 (EC 3.1.6.14), no gene assigned.
- H2O + keratan sulfate I, degradation product 31 → keratan sulfate I, degradation product 32 + N-acetylglucosamine in the system. HMR_7414 (EC 3.2.1.52), no gene assigned.
- H2O + keratan sulfate I, degradation product 32 → galactose + keratan sulfate I, degradation product 33 in the system. HMR_7416 (EC 3.1.6.4, 3.2.1.18, 3.2.1.23, 3.4.16.5), no gene assigned.
- H2O + keratan sulfate I, degradation product 33 → keratan sulfate I, degradation product 34 + sulfate in the system. HMR_7417 (EC 3.1.6.14), no gene assigned.
- H2O + keratan sulfate I, degradation product 34 → keratan sulfate I, degradation product 35 + N-acetylglucosamine in the system. HMR_7419 (EC 3.2.1.52), no gene assigned.
- H2O + keratan sulfate I, degradation product 35 → galactose + keratan sulfate I, degradation product 36 in the system. HMR_7420 (EC 3.1.6.4, 3.2.1.18, 3.2.1.23, 3.4.16.5), no gene assigned.
- H2O + keratan sulfate I, degradation product 36 → keratan sulfate I, degradation product 37 + sulfate in the system. HMR_7421 (EC 3.1.6.14), no gene assigned.
- H2O + keratan sulfate I, degradation product 37 → keratan sulfate I, degradation product 38 + N-acetylglucosamine in the system. HMR_7422 (EC 3.2.1.52), no gene assigned.
- H2O + keratan sulfate I, degradation product 38 → galactose + keratan sulfate I, degradation product 39 in the system. HMR_7424 (EC 3.1.6.4, 3.2.1.18, 3.2.1.23, 3.4.16.5), no gene assigned.
- H2O + keratan sulfate I, degradation product 39 → keratan sulfate I, degradation product 40 + N-acetylglucosamine in the system. HMR_7425 (EC 3.2.1.52), no gene assigned.
- H2O + keratan sulfate I, degradation product 40 → galactose + keratan sulfate I, degradation product 41 in the system. HMR_7426 (EC 3.1.6.4, 3.2.1.18, 3.2.1.23, 3.4.16.5), no gene assigned.
- H2O + keratan sulfate I, degradation product 41 → (alpha-D-mannosyl)2-beta-D-mannosyl-N-acetylglucosamine + N-acetylglucosamine in the system. HMR_7427 (EC 3.2.1.52), no gene assigned.
- 2 H2O + keratan sulfate I, degradation product 36 → keratan sulfate I, degradation product 38 + N-acetylglucosamine + sulfate in the system. HMR_7423 (EC 3.2.1.52), no gene assigned.
- 2 H2O + keratan sulfate I, degradation product 33 → keratan sulfate I, degradation product 35 + N-acetylglucosamine + sulfate in the system. HMR_7418 (EC 3.2.1.52), no gene assigned.
- 2 H2O + keratan sulfate I, degradation product 30 → keratan sulfate I, degradation product 32 + N-acetylglucosamine + sulfate in the system. HMR_7415 (EC 3.2.1.52), no gene assigned.
- 2 H2O + keratan sulfate I, degradation product 27 → keratan sulfate I, degradation product 29 + N-acetylglucosamine + sulfate in the system. HMR_7411 (EC 3.2.1.52), no gene assigned.
- 2 H2O + keratan sulfate I, degradation product 24 → keratan sulfate I, degradation product 26 + N-acetylglucosamine + sulfate in the system. HMR_7407 (EC 3.2.1.52), no gene assigned.
- 2 H2O + keratan sulfate I, degradation product 21 → keratan sulfate I, degradation product 23 + N-acetylglucosamine + sulfate in the system. HMR_7403 (EC 3.2.1.52), no gene assigned.
- 2 H2O + keratan sulfate I, degradation product 18 → keratan sulfate I, degradation product 20 + N-acetylglucosamine + sulfate in the system. HMR_7398 (EC 3.2.1.52), no gene assigned.
- 2 H2O + keratan sulfate I, degradation product 15 → keratan sulfate I, degradation product 17 + N-acetylglucosamine + sulfate in the system. HMR_7395 (EC 3.2.1.52), no gene assigned.
- 2 H2O + keratan sulfate I, degradation product 12 → keratan sulfate I, degradation product 14 + N-acetylglucosamine + sulfate in the system. HMR_7391 (EC 3.2.1.52), no gene assigned.
- 2 H2O + keratan sulfate I, degradation product 9 → keratan sulfate I, degradation product 11 + N-acetylglucosamine + sulfate in the system. HMR_7387 (EC 3.2.1.52), no gene assigned.
- 3 H2O + keratan sulfate I, degradation product 6 → keratan sulfate I, degradation product 8 + 2 N-acetylglucosamine + sulfate in the system. HMR_7382 (EC 3.2.1.52), no gene assigned.
- H2O + keratan sulfate II (core 2-linked) → keratan sulfate II (core 2-linked), degradation product 1 + N-acetylneuraminate in the system. HMR_7455 (EC 3.1.6.4, 3.2.1.18, 3.2.1.23, 3.4.16.5), no gene assigned.
- H2O + keratan sulfate II (core 2-linked), degradation product 1 → keratan sulfate II (core 2-linked), degradation product 2 + sulfate in the system. HMR_7456 (EC 3.1.6.4, 3.2.1.18, 3.2.1.23, 3.4.16.5), no gene assigned.
- 2 H2O + keratan sulfate II (core 2-linked), degradation product 2 → 2 galactose + keratan sulfate II (core 2-linked), degradation product 3 in the system. HMR_7457 (EC 3.1.6.4, 3.2.1.18, 3.2.1.23, 3.4.16.5), no gene assigned.
- H2O + keratan sulfate II (core 2-linked), degradation product 3 → keratan sulfate II (core 2-linked), degradation product 4 + sulfate in the system. HMR_7458 (EC 3.1.6.14), no gene assigned.
- H2O + keratan sulfate II (core 2-linked), degradation product 4 → keratan sulfate II (core 2-linked), degradation product 5 + N-acetylglucosamine in the system. HMR_7460 (EC 3.2.1.52), no gene assigned.
- H2O + keratan sulfate II (core 2-linked), degradation product 5 → galactose + keratan sulfate II (core 2-linked), degradation product 6 in the system. HMR_7461 (EC 3.1.6.4, 3.2.1.18, 3.2.1.23, 3.4.16.5), no gene assigned.
- 2 H2O + keratan sulfate II (core 2-linked), degradation product 6 → keratan sulfate II (core 2-linked), degradation product 8 + N-acetylglucosamine + sulfate in the system. HMR_7462 (EC 3.2.1.52), no gene assigned.
- H2O + keratan sulfate II (core 2-linked), degradation product 8 → galactose + keratan sulfate II (core 2-linked), degradation product 9 in the system. HMR_7465 (EC 3.1.6.4, 3.2.1.18, 3.2.1.23, 3.4.16.5), no gene assigned.
- H2O + keratan sulfate II (core 2-linked), degradation product 9 → F1alpha + N-acetylglucosamine in the system. HMR_7466 (EC 3.2.1.52), no gene assigned.
- F1alpha + H2O → core 6 + galactose in the system. HMR_7467 (EC 3.1.6.4, 3.2.1.18, 3.2.1.23, 3.4.16.5), no gene assigned.
- core 6 + H2O → N-acetylglucosamine + Tn-antigen in the system. HMR_7468, no gene assigned.
- Tn-antigen + UDP → [protein]-L-serine + UDP-N-acetyl-D-galactosamine in the system. Alpha-N-Acetylgalactosaminidase (EC 3.2.1.49), no gene assigned.
- H2O + keratan sulfate II (core 2-linked), degradation product 6 → keratan sulfate II (core 2-linked), degradation product 7 + sulfate in the system. HMR_7463 (EC 3.1.6.14), no gene assigned.
- H2O + keratan sulfate II (core 2-linked), degradation product 7 → keratan sulfate II (core 2-linked), degradation product 8 + N-acetylglucosamine in the system. HMR_7464 (EC 3.2.1.52), no gene assigned.
- 2 H2O + keratan sulfate II (core 2-linked), degradation product 3 → keratan sulfate II (core 2-linked), degradation product 5 + N-acetylglucosamine + sulfate in the system. HMR_7459 (EC 3.2.1.52), no gene assigned.
- H2O + keratan sulfate II (core 4-linked) → keratan sulfate II (core 4-linked), degradation product 1 + N-acetylneuraminate in the system. HMR_7484 (EC 3.1.6.4, 3.2.1.18, 3.2.1.23, 3.4.16.5), no gene assigned.
- H2O + keratan sulfate II (core 4-linked), degradation product 1 → keratan sulfate II (core 4-linked), degradation product 2 + sulfate in the system. HMR_7485 (EC 3.1.6.4, 3.2.1.18, 3.2.1.23, 3.4.16.5), no gene assigned.
- 2 H2O + keratan sulfate II (core 4-linked), degradation product 2 → 2 galactose + keratan sulfate II (core 4-linked), degradation product 3 in the system. HMR_7486 (EC 3.1.6.4, 3.2.1.18, 3.2.1.23, 3.4.16.5), no gene assigned.
- H2O + keratan sulfate II (core 4-linked), degradation product 3 → keratan sulfate II (core 4-linked), degradation product 4 + sulfate in the system. HMR_7487 (EC 3.1.6.14), no gene assigned.
- 2 H2O + keratan sulfate II (core 4-linked), degradation product 4 → keratan sulfate II (core 2-linked), degradation product 5 + 2 N-acetylglucosamine in the system. HMR_7489 (EC 3.2.1.52), no gene assigned.
- 3 H2O + keratan sulfate II (core 4-linked), degradation product 3 → keratan sulfate II (core 2-linked), degradation product 5 + 2 N-acetylglucosamine + sulfate in the system. HMR_7488 (EC 3.2.1.52), no gene assigned.